Path2Models BMID000000140413: Pantothenate and CoA biosynthesis
Organism: Pirellula staleyi (strain ATCC 27377 / DSM 6068 / ICPB 4128)
15 reactions and 12 genes.
The model assigns no subsystems; reactions are grouped by the KEGG pathway of their KEGG reaction, so a group may be only a fragment of its pathway. Arrows are two-way because the pipeline did not curate directions.

1. pyruvate:pyruvate acetaldehydetransferase (decarboxylating), EC 2.2.1.6, 4.1.3.18
   H(+) + 2 pyruvate ⇌ CO(2) + 2-acetyllactate  (intracellular)
   Genes: Psta_1779 or Psta_4688

2. 2,3-Dihydroxy-3-methylbutanoate:NADP+ oxidoreductase (isomerizing), EC 1.1.1.86
   H(+) + 2-acetyllactate + NADPH ⇌ NADP(+) + 2,3-dihydroxy-3-methylbutanoate  (intracellular)
   Genes: Psta_4689

3. 2,3-Dihydroxy-3-methylbutanoate hydro-lyase, EC 4.2.1.9
   2,3-dihydroxy-3-methylbutanoate ⇌ H2O + 3-methyl-2-oxobutanoate  (intracellular)
   Genes: Psta_3292

4. L-Valine:2-oxoglutarate aminotransferase, EC 2.6.1.42, 2.6.1.6
   3-methyl-2-oxobutanoate + L-glutamate ⇌ L-valine zwitterion + 2-oxoglutarate  (intracellular)
   Genes: Psta_0643

5. 5,10-Methylenetetrahydrofolate:3-methyl-2-oxobutanoate hydroxymethyltransferase, EC 2.1.2.11
   (6R)-5,10-methylenetetrahydrofolate + H2O + 3-methyl-2-oxobutanoate ⇌ (6S)-5,6,7,8-tetrahydrofolate + 2-dehydropantoate  (intracellular)
   Genes: Psta_1348

6. L-aspartate 1-carboxy-lyase (beta-alanine-forming), EC 4.1.1.11, 4.1.1.15
   H(+) + L-aspartate(1-) ⇌ CO(2) + beta-alanine zwitterion  (intracellular)
   Genes: Psta_0771

7. (R)-Pantoate:beta-alanine ligase (AMP-forming), EC 6.3.2.1
   H(+) + diphosphate(3-) + AMP + (R)-pantothenate ⇌ beta-alanine zwitterion + ATP + (R)-pantoate  (intracellular)
   Genes: Psta_2024

8. Pantothenate amidohydrolase, EC 3.5.1.22
   H2O + (R)-pantothenate ⇌ beta-alanine zwitterion + (R)-pantoate  (intracellular)
   Genes: Psta_2024

9. ATP:dephospho-CoA 3'-phosphotransferase, EC 2.7.1.24
   H(+) + CoA + ADP ⇌ ATP + 3'-dephospho-CoA(2-)  (intracellular)
   Genes: Psta_3784

10. ATP:pantetheine-4'-phosphate adenylyltransferase, EC 2.7.7.3
   H(+) + ATP + D-pantetheine 4'-phosphate ⇌ diphosphate(3-) + 3'-dephospho-CoA(2-)  (intracellular)
   Genes: Psta_3768

11. Dephospho-CoA nucleotidohydrolase, EC 3.6.1.9
   H2O + 3'-dephospho-CoA(2-) ⇌ 2 H(+) + AMP + D-pantetheine 4'-phosphate  (intracellular)
   Genes: Psta_3768

12. ATP:pantothenate 4'-phosphotransferase, EC 2.7.1.33, 2.7.1.34
   H(+) + D-pantetheine 4'-phosphate + ADP ⇌ pantetheine + ATP  (intracellular)
   Genes: Psta_1900

13. CoA:apo-[acyl-carrier-protein] pantetheinephosphotransferase, EC 2.7.8.-, 2.7.8.7
   CoA + apo-[acyl-carrier protein] ⇌ adenosine 3',5'-bisphosphate + holo-[acyl-carrier protein]  (intracellular)
   Genes: Psta_3536

14. ATP:pantothenate 4'-phosphotransferase, EC 2.7.1.33
   H(+) + N-[(R)-4-phosphonatopantothenoyl]-L-cysteinate + ADP ⇌ ATP + N-[(R)-pantothenoyl]-L-cysteinate  (intracellular)
   Genes: Psta_1900

15. ATP:pantothenate 4'-phosphotransferase, EC 2.7.1.33
   H(+) + (R)-4'-phosphopantothenate + ADP ⇌ ATP + (R)-pantothenate  (intracellular)
   Genes: Psta_1900

Genes: Psta_0643, Psta_3292, Psta_1779, Psta_4688, Psta_2024, Psta_0771, Psta_3784, Psta_3536, Psta_1900, Psta_1348, Psta_4689, Psta_3768